Ubiquinone and other terpenoid-quinone biosynthesis in Lactobacillus delbrueckii subsp. bulgaricus
Subsystem of Lactobacillus delbrueckii subsp. bulgaricus strain LBB.B5 (Tjmoutinho/Lactobacillus), a genome-scale metabolic model of Lactobacillus delbrueckii subsp. bulgaricus. It holds 6 reactions.
The model file names no subsystems; reactions are grouped by the subsystem or pathway that their identifiers have in BiGG, VMH, KEGG or MetaCyc, so a group may be only a fragment of its pathway.

- S-Adenosyl-L-methionine + 2-Octaprenyl-6-hydroxyphenol → S-Adenosyl-homocysteine + H+ + 2-Octaprenyl-6-methoxyphenol in the cytosol. S-adenosyl-L-methionine:3-(all-trans-octaprenyl)benzene-1,2-diol 2-O-methyltransferase (EC 2.1.1.222), no gene assigned.
- 4-Hydroxybenzoate + Farnesylfarnesylgeraniol → PPi + H+ + 3-Octaprenyl-4-hydroxybenzoate in the cytosol. all-trans-octaprenyl-diphosphate:4-hydroxybenzoate 3-octaprenyltransferase (EC 2.5.1.-, 2.5.1.39), no gene assigned.
- H+ + 3-Octaprenyl-4-hydroxybenzoate → CO2 + 2-Octaprenylphenol in the cytosol. 3-octaprenyl-4-hydroxybenzoate carboxy-lyase (EC 4.1.1.-), no gene assigned.
- S-Adenosyl-L-methionine + 2-Octaprenyl-6-methoxy-1,4-benzoquinone → S-Adenosyl-homocysteine + H+ + 2-Octaprenyl-3-methyl-6-methoxy-1,4-benzoquinone in the cytosol. rxn03397_c (EC 2.1.1.201), no gene assigned.
- NADPH + O2 + H+ + 2-Octaprenyl-3-methyl-6-methoxy-1,4-benzoquinone → H2O + NADP + 2-Octaprenyl-3-methyl-5-hydroxy-6-methoxy-1,4-benzoquinone in the cytosol. 2-Octaprenyl-3-methyl-6-methoxy-1,4-benzoquinone ,NADPH2:oxygen oxidoreductase (EC 1.14.13.-), no gene assigned.
- S-Adenosyl-L-methionine + 2-Octaprenyl-3-methyl-5-hydroxy-6-methoxy-1,4-benzoquinone → S-Adenosyl-homocysteine + H+ + Ubiquinone-8 in the cytosol. 3-demethylubiquinone-9 3-o-methyltransferase (EC 2.1.1.64), no gene assigned.